Exchange and demand reactions in Taylorella asinigenitalis MCE3
Subsystem of KBase model GCF_000226625.1, a genome-scale metabolic model of Taylorella asinigenitalis MCE3. It holds 74 reactions.

Boundary reactions, extracellular space, leaves the system: CO2; Gly-Gln; Succinate; Fumarate; Gly-Tyr; Gly-Phe; Ornithine; ala-L-asp-L; Gly-Cys; Gly-Leu; ala-L-glu-L; L-Lysine; L-Aspartate; D-Methionine; Salicin; Sorbitol; Dulcose; L-Isoleucine; D-Mannose; Hg2+; gly-glu-L; D-Mannitol; Sucrose; met-L-ala-L; Maltose; HYXN; L-methionine R-oxide; Ala-His; Uracil; Ursin; Gly-Met; L-Leucine; Cys-Gly; Spermidine; Glycolaldehyde; ala-L-Thr-L; Ala-Gln; L-Valine; Cd2+; gly-pro-L; L-alanylglycine; Ala-Leu; gly-asn-L; L-Methionine S-oxide; L-Glutamate; GLUM; L-Histidine; Putrescine; Pb; N-Acetyl-D-glucosamine; gly-asp-L; L-Methionine; L-Proline; TRHL; D-Fructose.

Boundary reactions, extracellular space, both ways: Co2+; Zn2+; Mg; Cl-; Mn2+; fe3; D-Glucose; NH3; Na+; Phosphate; Ca2+; K+; O2; H+; H2O; Cu2+; Sulfate.

Boundary reactions, cytosol, leaves the system: S-Adenosyl-4-methylthio-2-oxobutanoate; Biomass.